Pentose phosphate pathway in Rikenellaceae nov ERR2221110
Subsystem of AGORA2 Rikenellaceae nov ERR2221110, a genome-scale metabolic model of Rikenellaceae nov ERR2221110, version 2.01. It holds 9 reactions and 8 genes.

1. 2-Deoxy-D-ribose-5-phosphate acetaldehyde-lyase, EC 4.1.2.4
   2-deoxy-D-ribose 5-phosphate(2-) <-> Acetaldehyde + Glyceraldehyde 3-phosphate  (cytosol)
   Genes: ERR2221110.contigs.RAST.CDS.394

2. Transketolase, EC 2.2.1.1
   alpha-D-Ribose 5-phosphate + D-xylulose 5-phosphate(2-) <-> Glyceraldehyde 3-phosphate + Sedoheptulose 7-phosphate  (cytosol)
   Genes: ERR2221110.contigs.RAST.CDS.2013

3. Transketolase, EC 2.2.1.1
   D-Erythrose 4-phosphate + D-xylulose 5-phosphate(2-) <-> D-Fructose 6-phosphate + Glyceraldehyde 3-phosphate  (cytosol)
   Genes: ERR2221110.contigs.RAST.CDS.2013

4. ATPSedoheptulose 7-phosphate 1-phosphotransferase, EC 2.7.1.11
   ATP + Sedoheptulose 7-phosphate -> ADP + H+ + Sedoheptulose 1,7-bisphosphate  (cytosol)
   Genes: ERR2221110.contigs.RAST.CDS.1286 or ERR2221110.contigs.RAST.CDS.1683

5. Sedoheptulose 1,7-bisphosphate D-glyceraldehyde-3-phosphate-lyase, EC 4.1.2.13
   Sedoheptulose 1,7-bisphosphate <-> Dihydroxyacetone phosphate + D-Erythrose 4-phosphate  (cytosol)
   Genes: ERR2221110.contigs.RAST.CDS.1650

6. Phosphopentomutase, EC 5.4.2.-, 5.4.2.2, 5.4.2.7
   alpha-D-Ribose 1-phosphate <-> alpha-D-Ribose 5-phosphate  (cytosol)

7. Phosphoribosylpyrophosphate Synthetase, EC 2.7.6.1
   ATP + alpha-D-Ribose 5-phosphate <-> AMP + H+ + 5-Phospho-alpha-D-ribose 1-diphosphate  (cytosol)
   Genes: ERR2221110.contigs.RAST.CDS.445

8. Ribose-5-Phosphate Isomerase, EC 5.3.1.6
   alpha-D-Ribose 5-phosphate <-> D-ribulose 5-phosphate(2-)  (cytosol)
   Genes: ERR2221110.contigs.RAST.CDS.1481

9. Ribulose 5-Phosphate 3-Epimerase, EC 5.1.3.1
   D-ribulose 5-phosphate(2-) <-> D-xylulose 5-phosphate(2-)  (cytosol)
   Genes: ERR2221110.contigs.RAST.CDS.964

Genes: ERR2221110.contigs.RAST.CDS.394, ERR2221110.contigs.RAST.CDS.1650, ERR2221110.contigs.RAST.CDS.1286, ERR2221110.contigs.RAST.CDS.1683, ERR2221110.contigs.RAST.CDS.445, ERR2221110.contigs.RAST.CDS.964, ERR2221110.contigs.RAST.CDS.1481, ERR2221110.contigs.RAST.CDS.2013